rBioNetDB (TheMEMOLab/SalmonMicrobialGenomeAtlas_SMGA): Reactions with no subsystem (part 5 of 7)
Organism: an organism or community that the file does not name
2236 reactions.

1229. BGALASE_OGLYCAN65e
   H2O + MGlcn84 => D-Galactose + MGlcn29  (extracellular space)

1230. AGALNACASE_OGLYCAN49e
   H2O + MGlcn29 => N-Acetyl-D-galactosamine + MGlcn23  (extracellular space)

1231. BHEXNACASE_OGLYCAN33e
   H2O + MGlcn29 => N-Acetyl-D-glucosamine + MGlcn24  (extracellular space)

1232. AGALNACASE_OGLYCAN48e
   H2O + MGlcn24 => N-Acetyl-D-galactosamine + MGlcn22  (extracellular space)

1233. ENAGALNACASE_OGLYCAN110e
   H2O + MGlcn24 => MGlcn24_rl + Ser FSLASH Thr g  (extracellular space)

1234. AGALNACASE_OGLYCAN119e
   H2O + MGlcn24_rl => N-Acetyl-D-galactosamine + MGlcn22_rl  (extracellular space)

1235. FUCASE_OGLYCAN157e
   H2O + MGlcn24_rl => L-Fucose + MGlcn73_rl  (extracellular space)

1236. AGALNACASE_OGLYCAN132e
   H2O + MGlcn73_rl => N-Acetyl-D-galactosamine + gal1b3acgal  (extracellular space)

1237. FUCASE_OGLYCAN44e
   H2O + MGlcn24 => L-Fucose + MGlcn73  (extracellular space)

1238. AGALNACASE_OGLYCAN62e
   H2O + MGlcn73 => N-Acetyl-D-galactosamine + T antigen (core 1)  (extracellular space)

1239. ENAGALNACASE_OGLYCAN160e
   H2O + MGlcn73 => MGlcn73_rl + Ser FSLASH Thr g  (extracellular space)

1240. ENAGALNACASE_OGLYCAN115e
   H2O + MGlcn29 => MGlcn29_rl + Ser FSLASH Thr g  (extracellular space)

1241. AGALNACASE_OGLYCAN120e
   H2O + MGlcn29_rl => N-Acetyl-D-galactosamine + MGlcn23_rl  (extracellular space)

1242. BHEXNACASE_OGLYCAN76e
   H2O + MGlcn29_rl => N-Acetyl-D-glucosamine + MGlcn24_rl  (extracellular space)

1243. FUCASE_OGLYCAN162e
   H2O + MGlcn29_rl => L-Fucose + MGlcn72_rl  (extracellular space)

1244. AGALNACASE_OGLYCAN131e
   H2O + MGlcn72_rl => N-Acetyl-D-galactosamine + core2_rl  (extracellular space)

1245. BHEXNACASE_OGLYCAN84e
   H2O + MGlcn72_rl => N-Acetyl-D-glucosamine + MGlcn73_rl  (extracellular space)

1246. FUCASE_OGLYCAN49e
   H2O + MGlcn29 => L-Fucose + MGlcn72  (extracellular space)

1247. AGALNACASE_OGLYCAN61e
   H2O + MGlcn72 => N-Acetyl-D-galactosamine + Core2 g  (extracellular space)

1248. BHEXNACASE_OGLYCAN40e
   H2O + MGlcn72 => N-Acetyl-D-glucosamine + MGlcn73  (extracellular space)

1249. ENAGALNACASE_OGLYCAN159e
   H2O + MGlcn72 => MGlcn72_rl + Ser FSLASH Thr g  (extracellular space)

1250. ENAGALNACASE_OGLYCAN172e
   H2O + MGlcn84 => MGlcn84_rl + Ser FSLASH Thr g  (extracellular space)

1251. AGALNACASE_OGLYCAN134e
   H2O + MGlcn84_rl => N-Acetyl-D-galactosamine + MGlcn26_rl  (extracellular space)

1252. BGALASE_OGLYCAN139e
   H2O + MGlcn84_rl => D-Galactose + MGlcn29_rl  (extracellular space)

1253. FUCASE_OGLYCAN213e
   H2O + MGlcn84_rl => L-Fucose + MGlcn109_rl  (extracellular space)

1254. AGALNACASE_OGLYCAN76e
   H2O + MGlcn109_rl => N-Acetyl-D-galactosamine + MGlcn46_rl  (extracellular space)

1255. BGALASE_OGLYCAN80e
   H2O + MGlcn109_rl => D-Galactose + MGlcn72_rl  (extracellular space)

1256. FUCASE_OGLYCAN100e
   H2O + MGlcn84 => L-Fucose + MGlcn109  (extracellular space)

1257. AGALNACASE_OGLYCAN5e
   H2O + MGlcn109 => N-Acetyl-D-galactosamine + MGlcn46  (extracellular space)

1258. BGALASE_OGLYCAN6e
   H2O + MGlcn109 => D-Galactose + MGlcn72  (extracellular space)

1259. ENAGALNACASE_OGLYCAN11e
   H2O + MGlcn109 => MGlcn109_rl + Ser FSLASH Thr g  (extracellular space)

1260. BHEXNACASE_OGLYCAN44e
   H2O + GlcNAc-alpha-1,4-Core 2 => N-Acetyl-D-glucosamine + GlcNAc-alpha-1,4-Core 1  (extracellular space)

1261. ENAGALNACASE_OGLYCAN199e
   H2O + GlcNAc-alpha-1,4-Core 1 => gncore1_rl + Ser FSLASH Thr g  (extracellular space)

1262. AGLCNACASE_OGLYCAN7e
   H2O + gncore1_rl => N-Acetyl-D-glucosamine + gal1b3acgal  (extracellular space)

1263. BISPPLR
   12bishp4ppl <=> H2O + dhamstilb  (cytosol)

1264. BTNt3ile
   H2O [cytosol] + ATP C10H12N5O13P3 [cytosol] + 2 Sodium [extracellular space] + Biotin [extracellular space] => H+ [cytosol] + ADP C10H12N5O10P2 [cytosol] + Phosphate [cytosol] + 2 Sodium [cytosol] + Biotin [cytosol]

1265. BUTK
   ATP C10H12N5O13P3 + Butyrate (n-C4:0) => ADP C10H12N5O10P2 + Butanoyl phosphate  (cytosol)

1266. BZD_AR_NAD
   2 H+ + 2 NADH + bzd <=> 2 NAD+ + 5asa + abz_ala_b  (cytosol)

1267. BZD_AR_NADP
   2 NADPH + 2 H+ + bzd <=> 2 NADP+ + 5asa + abz_ala_b  (cytosol)

1268. OLSA_AR_NAD
   2 H+ + 2 NADH + olsa <=> 2 NAD+ + 2 5asa  (cytosol)

1269. OLSA_AR_NADP
   2 NADPH + 2 H+ + olsa <=> 2 NADP+ + 2 5asa  (cytosol)

1270. SSZ_AR_NAD
   3 H+ + 2 NADH + ssz <=> 2 NAD+ + 5asa + sulfp  (cytosol)

1271. SSZ_AR_NADP
   2 NADPH + 3 H+ + ssz <=> 2 NADP+ + 5asa + sulfp  (cytosol)

1272. CBPS2
   H2O + 2 ATP C10H12N5O13P3 + Ammonium + CO2 => 3 H+ + 2 ADP C10H12N5O10P2 + Phosphate + Carbamoyl phosphate  (cytosol)

1273. OCBTi
   Carbamoyl phosphate + Ornithine => H+ + Phosphate + L-Citrulline  (cytosol)

1274. DMLARGAH
   H2O + dmlarg <=> L-Citrulline + Dimethylamine  (cytosol)

1275. CDPABEQSy
   NADPH + H+ + CDP-4-dehydro-3-6-dideoxy-D-glucose <=> NADP+ + CDP-abequose  (cytosol)

1276. CHEXCBXLCOAH
   H2O + cych1e1cbxlcoa => 2hcych1cbxlcoa  (cytosol)

1277. Chitinase intracellular
   H2O + Chitin monomer C8H13NO5 => N-Acetyl-D-glucosamine  (cytosol)

1278. CHYLO_HSDEG
   H2O + chylo_hs => Rtotal c + R total 2 position + R total 3 position + Glycerol + ApoA1 + ApoB100 + ApoC1 + ApoC2 + ApoC3 + ApoE  (extracellular space)

1279. CINNMOR
   NADPH + O2 + H+ + Trans-Cinnamate <=> H2O + NADP+ + Trans 4 Hydroxycinnamate C9H7O3  (cytosol)

1280. T4HCINNMFMc
   3 4 Hydroxyphenyl lactate C9H9O4 <=> H2O + Trans 4 Hydroxycinnamate C9H7O3  (cytosol)

1281. CKDNS
   CTP C9H12N3O14P3 + 2-keto-3-deoxy-D-glycero-D-galactononic acid => Diphosphate + ckdn  (cytosol)

1282. CPSS_BT
   2-Aminoethylphosphonate + UDP-N-acetyl-D-mannosaminouronate + ckdn + GDP-L-fucose + DTDP-L-rhamnose => cps_bt  (cytosol)

1283. CLPNH120
   H2O + Cardiolipin (tetradodecanoyl, n-C12:0) <=> H+ + Phosphatidylglycerol (didodecanoyl, n-C12:0) + 1,2-didodecanoyl-sn-glycerol 3-phosphate  (cytosol)

1284. CLPNH161
   H2O + Cardiolipin (tetrahexadec-9-enoyl, n-C16:1) <=> H+ + Phosphatidylglycerol (dihexadec-9-enoyl, n-C16:1) + 1,2-dihexadec-9-enoyl-sn-glycerol 3-phosphate  (cytosol)

1285. CLPNH181
   H2O + Cardiolipin (tetraoctadec-11-enoyl, n-C18:1) => H+ + Phosphatidylglycerol (dioctadec-11-enoyl, n-C18:1) + 1,2-dioctadec-11-enoyl-sn-glycerol 3-phosphate  (cytosol)

1286. 4 carboxymuconolactone decarboxylase, EC 4.1.1.44
   H+ + 2c25dho => CO2 + 5-Oxo-4,5-dihydrofuran-2-acetate  (cytosol)

1287. CODSCL6ARED
   NADPH + H+ + codscl6a => NADP+ + codscl6b  (cytosol)

1288. COF420_NADP_OX
   NADPH + H+ + coF420 <=> NADP+ + coF420h  (cytosol)

1289. CPOR
   NAD+ + cpntnl <=> H+ + NADH + cpntn  (cytosol)

1290. CSDPGS
   H+ + ATP C10H12N5O13P3 + 2 3 Disphospho D glycerate C3H3O10P2 <=> ADP C10H12N5O10P2 + Phosphate + c23bpglcrt  (cytosol)

1291. CTPPPL
   CTP C9H12N3O14P3 => Diphosphate + 3 5 Cyclic CMP C9H11N3O7P  (cytosol)

1292. CYOR1
   Ubiquinol-8 + 2 cytcox <=> 2 H+ + Ubiquinone-8 + 2 cytcr  (cytosol)

1293. CYRDARr
   NADH + 2 Cob(II)yrinate a,c diamide <=> H+ + NAD+ + 2 Cob(I)yrinate a,c diamide  (cytosol)

1294. CDP Diacylglycerol synthetase Lactis specific
   H+ + CTP C9H12N3O14P3 + 0.01 Phosphatidic acid Lactis specific <=> Diphosphate + 0.01 CDPdiacylglycerol lactis specific  (cytosol)

1295. DBTSr
   ATP C10H12N5O13P3 + CO2 + 7,8-Diaminononanoate <=> 3 H+ + ADP C10H12N5O10P2 + Phosphate + Dethiobiotin  (cytosol)

1296. DCPCOACPT1
   L-Carnitine + Docosa-4,7,10,13,16-pentaenoyl coenzyme A <=> CoA + Docosa-4,7,10,13,16-pentaenoyl carnitine  (cytosol)

1297. DDGLKr
   ATP C10H12N5O13P3 + 2-Dehydro-3-deoxy-D-gluconate <=> H+ + ADP C10H12N5O10P2 + 2-Dehydro-3-deoxy-D-gluconate 6-phosphate  (cytosol)

1298. DFDCYTDDe
   H2O + H+ + dfdcytd => Ammonium + dfduri  (extracellular space)

1299. DGALORNAD
   NAD+ + D-Galactose <=> H+ + NADH + gallac  (cytosol)

1300. DGALORNADP
   NADP+ + D-Galactose <=> NADPH + H+ + gallac  (cytosol)

1301. DGLCOACPT1
   L-Carnitine + Dihomo-gamma-linolenyl coenzyme A <=> CoA + Dihomo-gamma-linolenyl carnitine  (cytosol)

1302. DGORNADP
   NADP+ + D-Galactose <=> NADPH + H+ + ggalctnlctn  (cytosol)

1303. GALORNAD
   NAD+ + D-Galactose <=> H+ + NADH + ggalctnlctn  (cytosol)

1304. DHDOAGE
   DTDP-4-dehydro-6-deoxy-D-glucose <=> dtdpodoa  (cytosol)

1305. DHFLAVONOLR1
   NADP+ + c34leucplargn <=> NADPH + H+ + armddrn  (cytosol)

1306. DHFLAVONOLR2
   NADP+ + leucyan <=> NADPH + H+ + taxfol  (cytosol)

1307. TAXFOLORx
   O2 + H+ + NADH + taxfol <=> H2O + NAD+ + 23dhgosptn  (cytosol)

1308. TAXFOLORy
   NADPH + O2 + H+ + taxfol <=> H2O + NADP+ + 23dhgosptn  (cytosol)

1309. DHFLAVONOLR3
   NADP+ + lutfol <=> NADPH + H+ + erdictl  (cytosol)

1310. DHFLAVONOLR4
   NADP+ + leudelphdn <=> NADPH + H+ + amplpsn  (cytosol)

1311. DHFLAVONOLR5
   NADPH + H+ + nrgn <=> NADP+ + apifrl  (cytosol)

1312. DHFLAVONOLR6
   NADP+ + 5dleucpelargn <=> NADPH + H+ + garbnzl  (cytosol)

1313. DHFLAVONOLR7
   NADP+ + 5dleuccyan <=> NADPH + H+ + fustin  (cytosol)

1314. DHFRi
   NADPH + H+ + 7,8-Dihydrofolate => NADP+ + 5,6,7,8-Tetrahydrofolate  (cytosol)

1315. DHMPTPS
   Dihydromonapterin-triphosphate <=> Inorganic triphosphate + 6-Pyruvoyl-5,6,7,8-tetrahydropterin  (cytosol)

1316. TMPH
   H2O + tmphp <=> H+ + Inorganic triphosphate  (cytosol)

1317. DHNAS
   H+ + O-Succinylbenzoyl-CoA => H2O + dhnacoa  (cytosol)

1318. DHORD1
   O2 + dhor_S <=> Hydrogen peroxide + Orotate C5H3N2O4  (cytosol)

1319. DHQD
   3-Dehydroquinate <=> H2O + 3-Dehydroshikimate  (cytosol)

1320. DMPPS2
   NADPH + H+ + 1-hydroxy-2-methyl-2-(E)-butenyl 4-diphosphate => H2O + NADP+ + Dimethylallyl diphosphate  (cytosol)

1321. DMPPL
   Dimethylallyl diphosphate => Diphosphate + ispre  (cytosol)

1322. DOGULNRr
   H+ + NADH + 2,3-Dioxo-L-gulonate <=> NAD+ + 3-Dehydro-L-gulonate  (cytosol)

1323. DOGULNRyr
   NADPH + H+ + 2,3-Dioxo-L-gulonate <=> NADP+ + 3-Dehydro-L-gulonate  (cytosol)

1324. DRBKr
   H+ + ADP C10H12N5O10P2 + 2-Deoxy-D-ribose 5-phosphate <=> ATP C10H12N5O13P3 + Deoxyribose C5H10O4  (cytosol)

1325. DTDP4D6DGHL
   DTDP-4-dehydro-6-deoxy-D-glucose => H2O + dtdp34d26dg  (cytosol)

1326. EAR100xr
   H+ + NADH + tdec2eacp <=> NAD+ + dcaacp  (cytosol)

1327. ENAGALNACASE_OGLYCAN107e
   H2O + MGlcn21 => MGlcn21_rl + Ser FSLASH Thr g  (extracellular space)

1328. AGALNACASE_OGLYCAN118e
   H2O + MGlcn21_rl => N-Acetyl-D-galactosamine + MGlcn66_rl  (extracellular space)

1329. BGALASE_OGLYCAN101e
   H2O + MGlcn21_rl => D-Galactose + MGlcn170_rl  (extracellular space)

1330. ENAGALNACASE_OGLYCAN120e
   H2O + MGlcn33 => Ser FSLASH Thr g + MGlcn33_rl  (extracellular space)

1331. FUCASE_OGLYCAN167e
   H2O + MGlcn33_rl => L-Fucose + MGlcn75_rl  (extracellular space)

1332. BGALASE_OGLYCAN128e
   H2O + MGlcn75_rl => D-Galactose + MGlcn146_rl  (extracellular space)

1333. FUCASE_OGLYCAN138e
   H2O + MGlcn146_rl => L-Fucose + MGlcn23_rl  (extracellular space)

1334. FUCASE_OGLYCAN139e
   H2O + MGlcn146_rl => L-Fucose + MGlcn144_rl  (extracellular space)

1335. FUCASE_OGLYCAN207e
   H2O + MGlcn75_rl => L-Fucose + MGlcn74_rl  (extracellular space)

1336. FUCASE_OGLYCAN208e
   H2O + MGlcn75_rl => L-Fucose + MGlcn25_rl  (extracellular space)

1337. BGALASE_OGLYCAN102e
   H2O + MGlcn25_rl => D-Galactose + MGlcn23_rl  (extracellular space)

1338. FUCASE_OGLYCAN158e
   H2O + MGlcn25_rl => L-Fucose + MGlcn77_rl  (extracellular space)

1339. BGALASE_OGLYCAN129e
   H2O + MGlcn77_rl => D-Galactose + core2_rl  (extracellular space)

1340. BGALASE_OGLYCAN130e
   H2O + MGlcn77_rl => D-Galactose + MGlcn148_rl  (extracellular space)

1341. FUCASE_OGLYCAN168e
   H2O + MGlcn33_rl => L-Fucose + MGlcn70_rl  (extracellular space)

1342. FUCASE_OGLYCAN169e
   H2O + MGlcn33_rl => L-Fucose + MGlcn76_rl  (extracellular space)

1343. FUCASE_OGLYCAN209e
   H2O + MGlcn76_rl => L-Fucose + MGlcn25_rl  (extracellular space)

1344. FUCASE_OGLYCAN210e
   H2O + MGlcn76_rl => L-Fucose + MGlcn27_rl  (extracellular space)

1345. ENAGALNACASE_OGLYCAN122e
   H2O + MGlcn35 => MGlcn35_rl + Ser FSLASH Thr g  (extracellular space)

1346. AGALASE_OGLYCAN65e
   H2O + MGlcn35_rl => D-Galactose + MGlcn69_rl  (extracellular space)

1347. FUCASE_OGLYCAN172e
   H2O + MGlcn35_rl => L-Fucose + MGlcn31_rl  (extracellular space)

1348. AGALASE_OGLYCAN63e
   H2O + MGlcn31_rl => D-Galactose + MGlcn26_rl  (extracellular space)

1349. BGALASE_OGLYCAN106e
   H2O + MGlcn31_rl => D-Galactose + MGlcn137_rl  (extracellular space)

1350. FUCASE_OGLYCAN165e
   H2O + MGlcn31_rl => L-Fucose + MGlcn97_rl  (extracellular space)

1351. FUCASE_OGLYCAN173e
   H2O + MGlcn35_rl => L-Fucose + MGlcn92_rl  (extracellular space)

1352. AGALASE_OGLYCAN73e
   H2O + MGlcn92_rl => D-Galactose + MGlcn28_rl  (extracellular space)

1353. FUCASE_OGLYCAN219e
   H2O + MGlcn92_rl => L-Fucose + MGlcn97_rl  (extracellular space)

1354. ENAGALNACASE_OGLYCAN123e
   H2O + MGlcn36 => MGlcn36_rl + Ser FSLASH Thr g  (extracellular space)

1355. AGALASE_OGLYCAN66e
   H2O + MGlcn36_rl => D-Galactose + MGlcn70_rl  (extracellular space)

1356. BGALASE_OGLYCAN107e
   H2O + MGlcn36_rl => D-Galactose + MGlcn157_rl  (extracellular space)

1357. FUCASE_OGLYCAN174e
   H2O + MGlcn36_rl => L-Fucose + MGlcn90_rl  (extracellular space)

1358. AGALASE_OGLYCAN71e
   H2O + MGlcn90_rl => D-Galactose + MGlcn27_rl  (extracellular space)

1359. BGALASE_OGLYCAN141e
   H2O + MGlcn90_rl => D-Galactose + MGlcn138_rl  (extracellular space)

1360. FUCASE_OGLYCAN217e
   H2O + MGlcn90_rl => L-Fucose + MGlcn111_rl  (extracellular space)

1361. AGALASE_OGLYCAN46e
   H2O + MGlcn111_rl => D-Galactose + MGlcn79_rl  (extracellular space)

1362. BGALASE_OGLYCAN82e
   H2O + MGlcn111_rl => D-Galactose + MGlcn159_rl  (extracellular space)

1363. FUCASE_OGLYCAN175e
   H2O + MGlcn36_rl => L-Fucose + MGlcn93_rl  (extracellular space)

1364. AGALASE_OGLYCAN74e
   H2O + MGlcn93_rl => D-Galactose + MGlcn74_rl  (extracellular space)

1365. BGALASE_OGLYCAN143e
   H2O + MGlcn93_rl => D-Galactose + MGlcn140_rl  (extracellular space)

1366. FUCASE_OGLYCAN220e
   H2O + MGlcn93_rl => L-Fucose + MGlcn111_rl  (extracellular space)

1367. ENAGALNACASE_OGLYCAN124e
   H2O + MGlcn37 => MGlcn37_rl + Ser FSLASH Thr g  (extracellular space)

1368. AGALNACASE_OGLYCAN121e
   H2O + MGlcn37_rl => N-Acetyl-D-galactosamine + MGlcn30_rl  (extracellular space)

1369. FUCASE_OGLYCAN176e
   H2O + MGlcn37_rl => L-Fucose + MGlcn85_rl  (extracellular space)

1370. AGALNACASE_OGLYCAN135e
   H2O + MGlcn85_rl => N-Acetyl-D-galactosamine + MGlcn28_rl  (extracellular space)

1371. BGALASE_OGLYCAN140e
   H2O + MGlcn85_rl => D-Galactose + MGlcn155_rl  (extracellular space)

1372. AGALNACASE_OGLYCAN96e
   H2O + MGlcn155_rl => N-Acetyl-D-galactosamine + MGlcn143_rl  (extracellular space)

1373. FUCASE_OGLYCAN141e
   H2O + MGlcn155_rl => L-Fucose + MGlcn156_rl  (extracellular space)

1374. AGALNACASE_OGLYCAN97e
   H2O + MGlcn156_rl => N-Acetyl-D-galactosamine + f1a_rl  (extracellular space)

1375. FUCASE_OGLYCAN214e
   H2O + MGlcn85_rl => L-Fucose + MGlcn110_rl  (extracellular space)

1376. AGALNACASE_OGLYCAN77e
   H2O + MGlcn110_rl => N-Acetyl-D-galactosamine + MGlcn46_rl  (extracellular space)

1377. BGALASE_OGLYCAN81e
   H2O + MGlcn110_rl => D-Galactose + MGlcn156_rl  (extracellular space)

1378. FUCASE_OGLYCAN177e
   H2O + MGlcn37_rl => L-Fucose + MGlcn86_rl  (extracellular space)

1379. AGALNACASE_OGLYCAN136e
   H2O + MGlcn86_rl => N-Acetyl-D-galactosamine + MGlcn26_rl  (extracellular space)

1380. FUCASE_OGLYCAN215e
   H2O + MGlcn86_rl => L-Fucose + MGlcn110_rl  (extracellular space)

1381. ENAGALNACASE_OGLYCAN125e
   H2O + MGlcn38 => MGlcn38_rl + Ser FSLASH Thr g  (extracellular space)

1382. AGALNACASE_OGLYCAN122e
   H2O + MGlcn38_rl => N-Acetyl-D-galactosamine + MGlcn30_rl  (extracellular space)

1383. FUCASE_OGLYCAN178e
   H2O + MGlcn38_rl => L-Fucose + MGlcn84_rl  (extracellular space)

1384. FUCASE_OGLYCAN179e
   H2O + MGlcn38_rl => L-Fucose + MGlcn87_rl  (extracellular space)

1385. AGALNACASE_OGLYCAN137e
   H2O + MGlcn87_rl => N-Acetyl-D-galactosamine + MGlcn28_rl  (extracellular space)

1386. FUCASE_OGLYCAN216e
   H2O + MGlcn87_rl => L-Fucose + MGlcn109_rl  (extracellular space)

1387. ENAGALNACASE_OGLYCAN128e
   H2O + MGlcn40 => MGlcn40_rl + Ser FSLASH Thr g  (extracellular space)

1388. BHEXNACASE_OGLYCAN80e
   H2O + MGlcn40_rl => N-Acetyl-D-glucosamine + MGlcn30_rl  (extracellular space)

1389. FUCASE_OGLYCAN180e
   H2O + MGlcn40_rl => L-Fucose + MGlcn80_rl  (extracellular space)

1390. BGALASE_OGLYCAN135e
   H2O + MGlcn80_rl => D-Galactose + MGlcn149_rl  (extracellular space)

1391. BHEXNACASE_OGLYCAN47e
   H2O + MGlcn149_rl => N-Acetyl-D-glucosamine + MGlcn143_rl  (extracellular space)

1392. FUCASE_OGLYCAN140e
   H2O + MGlcn149_rl => L-Fucose + MGlcn154_rl  (extracellular space)

1393. BHEXNACASE_OGLYCAN85e
   H2O + MGlcn80_rl => N-Acetyl-D-glucosamine + MGlcn28_rl  (extracellular space)

1394. FUCASE_OGLYCAN212e
   H2O + MGlcn80_rl => L-Fucose + MGlcn83_rl  (extracellular space)

1395. FUCASE_OGLYCAN181e
   H2O + MGlcn40_rl => L-Fucose + MGlcn32_rl  (extracellular space)

1396. ENAGALNACASE_OGLYCAN129e
   H2O + MGlcn41 => MGlcn41_rl + Ser FSLASH Thr g  (extracellular space)

1397. AGALNACASE_OGLYCAN123e
   H2O + MGlcn41_rl => N-Acetyl-D-galactosamine + MGlcn32_rl  (extracellular space)

1398. BHEXNACASE_OGLYCAN81e
   H2O + MGlcn41_rl => N-Acetyl-D-glucosamine + MGlcn84_rl  (extracellular space)

1399. FUCASE_OGLYCAN182e
   H2O + MGlcn41_rl => L-Fucose + MGlcn89_rl  (extracellular space)

1400. AGALNACASE_OGLYCAN139e
   H2O + MGlcn89_rl => N-Acetyl-D-galactosamine + MGlcn83_rl  (extracellular space)

1401. BHEXNACASE_OGLYCAN87e
   H2O + MGlcn89_rl => N-Acetyl-D-glucosamine + MGlcn109_rl  (extracellular space)

1402. ENAGALNACASE_OGLYCAN130e
   H2O + MGlcn42 => MGlcn42_rl + Ser FSLASH Thr g  (extracellular space)

1403. AGALASE_OGLYCAN67e
   H2O + MGlcn42_rl => D-Galactose + MGlcn34_rl  (extracellular space)

1404. AGALASE_OGLYCAN68e
   H2O + MGlcn42_rl => D-Galactose + MGlcn71_rl  (extracellular space)

1405. FUCASE_OGLYCAN183e
   H2O + MGlcn42_rl => L-Fucose + MGlcn104_rl  (extracellular space)

1406. AGALASE_OGLYCAN40e
   H2O + MGlcn104_rl => D-Galactose + MGlcn91_rl  (extracellular space)

1407. AGALASE_OGLYCAN41e
   H2O + MGlcn104_rl => D-Galactose + MGlcn96_rl  (extracellular space)

1408. FUCASE_OGLYCAN114e
   H2O + MGlcn104_rl => L-Fucose + MGlcn114_rl  (extracellular space)

1409. AGALASE_OGLYCAN48e
   H2O + MGlcn114_rl => D-Galactose + MGlcn97_rl  (extracellular space)

1410. AGALASE_OGLYCAN49e
   H2O + MGlcn114_rl => D-Galactose + MGlcn112_rl  (extracellular space)

1411. FUCASE_OGLYCAN184e
   H2O + MGlcn42_rl => L-Fucose + MGlcn105_rl  (extracellular space)

1412. AGALASE_OGLYCAN42e
   H2O + MGlcn105_rl => D-Galactose + MGlcn94_rl  (extracellular space)

1413. AGALASE_OGLYCAN43e
   H2O + MGlcn105_rl => D-Galactose + MGlcn95_rl  (extracellular space)

1414. FUCASE_OGLYCAN115e
   H2O + MGlcn105_rl => L-Fucose + MGlcn114_rl  (extracellular space)

1415. ENAGALNACASE_OGLYCAN131e
   H2O + MGlcn45 => MGlcn45_rl + Ser FSLASH Thr g  (extracellular space)

1416. BGALASE_OGLYCAN109e
   H2O + MGlcn45_rl => D-Galactose + MGlcn39_rl  (extracellular space)

1417. ENAGALNACASE_OGLYCAN133e
   H2O + MGlcn47 => MGlcn47_rl + Ser FSLASH Thr g  (extracellular space)

1418. AGLCNACASE_OGLYCAN5e
   H2O + MGlcn47_rl => N-Acetyl-D-glucosamine + MGlcn26_rl  (extracellular space)

1419. FUCASE_OGLYCAN185e
   H2O + MGlcn47_rl => L-Fucose + MGlcn82_rl  (extracellular space)

1420. AGLCNACASE_OGLYCAN6e
   H2O + MGlcn82_rl => N-Acetyl-D-glucosamine + MGlcn46_rl  (extracellular space)

1421. BGALASE_OGLYCAN137e
   H2O + MGlcn82_rl => D-Galactose + MGlcn153_rl  (extracellular space)

1422. AGLCNACASE_OGLYCAN4e
   H2O + MGlcn153_rl => N-Acetyl-D-glucosamine + f1a_rl  (extracellular space)

1423. ENAGALNACASE_OGLYCAN136e
   H2O + MGlcn50 => Ser FSLASH Thr g + MGlcn50_rl  (extracellular space)

1424. FUCASE_OGLYCAN186e
   H2O + MGlcn50_rl => L-Fucose + MGlcn48_rl  (extracellular space)

1425. BGALASE_OGLYCAN112e
   H2O + MGlcn48_rl => D-Galactose + acnam2a6agal  (extracellular space)

1426. SIAASE_OGLYCAN148e
   H2O + MGlcn48_rl => N-Acetylneuraminate + gal1b3acgal  (extracellular space)

1427. SIAASE_OGLYCAN150e
   H2O + MGlcn50_rl => N-Acetylneuraminate + MGlcn22_rl  (extracellular space)

1428. ENAGALNACASE_OGLYCAN139e
   H2O + MGlcn54 => Ser FSLASH Thr g + MGlcn54_rl  (extracellular space)

1429. SIAASE_OGLYCAN153e
   H2O + MGlcn54_rl => N-Acetylneuraminate + MGlcn53_rl  (extracellular space)

1430. BGALASE_OGLYCAN114e
   H2O + MGlcn53_rl => D-Galactose + MGlcn51_rl  (extracellular space)

1431. BHEXNACASE_OGLYCAN82e
   H2O + MGlcn51_rl => N-Acetyl-D-glucosamine + sT_antigen_rl  (extracellular space)

1432. SIAASE_OGLYCAN180e
   H2O + sT_antigen_rl => N-Acetylneuraminate + gal1b3acgal  (extracellular space)

1433. SIAASE_OGLYCAN151e
   H2O + MGlcn51_rl => N-Acetylneuraminate + core2_rl  (extracellular space)

1434. SIAASE_OGLYCAN152e
   H2O + MGlcn53_rl => N-Acetylneuraminate + MGlcn78_rl  (extracellular space)

1435. SIAASE_OGLYCAN154e
   H2O + MGlcn54_rl => N-Acetylneuraminate + MGlcn117_rl  (extracellular space)

1436. BGALASE_OGLYCAN87e
   H2O + MGlcn117_rl => D-Galactose + MGlcn147_rl  (extracellular space)

1437. SIAASE_OGLYCAN119e
   H2O + MGlcn147_rl => N-Acetylneuraminate + f1a_rl  (extracellular space)

1438. SIAASE_OGLYCAN100e
   H2O + MGlcn117_rl => N-Acetylneuraminate + MGlcn46_rl  (extracellular space)

1439. ENAGALNACASE_OGLYCAN141e
   H2O + MGlcn56 => MGlcn56_rl + Ser FSLASH Thr g  (extracellular space)

1440. AGALASE_OGLYCAN69e
   H2O + MGlcn56_rl => D-Galactose + MGlcn55_rl  (extracellular space)

1441. FUCASE_OGLYCAN189e
   H2O + MGlcn56_rl => L-Fucose + MGlcn106_rl  (extracellular space)

1442. AGALASE_OGLYCAN44e
   H2O + MGlcn106_rl => D-Galactose + MGlcn99_rl  (extracellular space)

1443. BGALASE_OGLYCAN79e
   H2O + MGlcn106_rl => D-Galactose + MGlcn172_rl  (extracellular space)

1444. AGALASE_OGLYCAN59e
   H2O + MGlcn172_rl => D-Galactose + MGlcn161_rl  (extracellular space)

1445. FUCASE_OGLYCAN147e
   H2O + MGlcn172_rl => L-Fucose + MGlcn173_rl  (extracellular space)

1446. AGALASE_OGLYCAN60e
   H2O + MGlcn173_rl => D-Galactose + MGlcn163_rl  (extracellular space)

1447. FUCASE_OGLYCAN116e
   H2O + MGlcn106_rl => L-Fucose + MGlcn115_rl  (extracellular space)

1448. AGALASE_OGLYCAN50e
   H2O + MGlcn115_rl => D-Galactose + MGlcn113_rl  (extracellular space)

1449. BGALASE_OGLYCAN86e
   H2O + MGlcn115_rl => D-Galactose + MGlcn173_rl  (extracellular space)

1450. FUCASE_OGLYCAN190e
   H2O + MGlcn56_rl => L-Fucose + MGlcn107_rl  (extracellular space)

1451. AGALASE_OGLYCAN45e
   H2O + MGlcn107_rl => D-Galactose + MGlcn98_rl  (extracellular space)

1452. FUCASE_OGLYCAN117e
   H2O + MGlcn107_rl => L-Fucose + MGlcn115_rl  (extracellular space)

1453. ENAGALNACASE_OGLYCAN156e
   H2O + MGlcn7 => MGlcn7_rl + Ser FSLASH Thr g  (extracellular space)

1454. AGALNACASE_OGLYCAN133e
   H2O + MGlcn7_rl => N-Acetyl-D-galactosamine + MGlcn63_rl  (extracellular space)

1455. FUCASE_OGLYCAN211e
   H2O + MGlcn7_rl => L-Fucose + MGlcn88_rl  (extracellular space)

1456. AGALNACASE_OGLYCAN138e
   H2O + MGlcn88_rl => N-Acetyl-D-galactosamine + MGlcn81_rl  (extracellular space)

1457. SIAASE_OGLYCAN172e
   H2O + MGlcn88_rl => N-Acetylneuraminate + MGlcn123_rl  (extracellular space)

1458. AGALNACASE_OGLYCAN80e
   H2O + MGlcn123_rl => N-Acetyl-D-galactosamine + MGlcn120_rl  (extracellular space)

1459. SIAASE_OGLYCAN106e
   H2O + MGlcn123_rl => N-Acetylneuraminate + MGlcn20_rl  (extracellular space)

1460. SIAASE_OGLYCAN173e
   H2O + MGlcn88_rl => N-Acetylneuraminate + MGlcn124_rl  (extracellular space)

1461. SIAASE_OGLYCAN168e
   H2O + MGlcn7_rl => N-Acetylneuraminate + MGlcn121_rl  (extracellular space)

1462. AGALNACASE_OGLYCAN78e
   H2O + MGlcn121_rl => N-Acetyl-D-galactosamine + MGlcn118_rl  (extracellular space)

1463. FUCASE_OGLYCAN121e
   H2O + MGlcn121_rl => L-Fucose + MGlcn123_rl  (extracellular space)

1464. SIAASE_OGLYCAN104e
   H2O + MGlcn121_rl => N-Acetylneuraminate + MGlcn15_rl  (extracellular space)

1465. SIAASE_OGLYCAN169e
   H2O + MGlcn7_rl => N-Acetylneuraminate + MGlcn122_rl  (extracellular space)

1466. ENAGALNACASE_OGLYCAN178e
   H2O + MGlcn9 => MGlcn9_rl + Ser FSLASH Thr g  (extracellular space)

1467. AGALNACASE_OGLYCAN141e
   H2O + MGlcn9_rl => N-Acetyl-D-galactosamine + MGlcn59_rl  (extracellular space)

1468. AGALNACASE_OGLYCAN142e
   H2O + MGlcn9_rl => N-Acetyl-D-galactosamine + MGlcn60_rl  (extracellular space)

1469. FUCASE_OGLYCAN226e
   H2O + MGlcn9_rl => L-Fucose + MGlcn103_rl  (extracellular space)

1470. AGALNACASE_OGLYCAN74e
   H2O + MGlcn103_rl => N-Acetyl-D-galactosamine + MGlcn102_rl  (extracellular space)

1471. AGALNACASE_OGLYCAN75e
   H2O + MGlcn103_rl => N-Acetyl-D-galactosamine + MGlcn8_rl  (extracellular space)

1472. SIAASE_OGLYCAN95e
   H2O + MGlcn103_rl => N-Acetylneuraminate + MGlcn135_rl  (extracellular space)

1473. AGALNACASE_OGLYCAN92e
   H2O + MGlcn135_rl => N-Acetyl-D-galactosamine + MGlcn130_rl  (extracellular space)

1474. AGALNACASE_OGLYCAN93e
   H2O + MGlcn135_rl => N-Acetyl-D-galactosamine + MGlcn132_rl  (extracellular space)

1475. SIAASE_OGLYCAN117e
   H2O + MGlcn135_rl => N-Acetylneuraminate + MGlcn19_rl  (extracellular space)

1476. AGALNACASE_OGLYCAN115e
   H2O + MGlcn19_rl => N-Acetyl-D-galactosamine + MGlcn57_rl  (extracellular space)

1477. AGALNACASE_OGLYCAN116e
   H2O + MGlcn19_rl => N-Acetyl-D-galactosamine + MGlcn58_rl  (extracellular space)

1478. SIAASE_OGLYCAN96e
   H2O + MGlcn103_rl => N-Acetylneuraminate + MGlcn136_rl  (extracellular space)

1479. AGALNACASE_OGLYCAN94e
   H2O + MGlcn136_rl => N-Acetyl-D-galactosamine + MGlcn131_rl  (extracellular space)

1480. AGALNACASE_OGLYCAN95e
   H2O + MGlcn136_rl => N-Acetyl-D-galactosamine + MGlcn101_rl  (extracellular space)

1481. SIAASE_OGLYCAN118e
   H2O + MGlcn136_rl => N-Acetylneuraminate + MGlcn19_rl  (extracellular space)

1482. SIAASE_OGLYCAN176e
   H2O + MGlcn9_rl => N-Acetylneuraminate + MGlcn133_rl  (extracellular space)

1483. AGALNACASE_OGLYCAN88e
   H2O + MGlcn133_rl => N-Acetyl-D-galactosamine + MGlcn127_rl  (extracellular space)

1484. AGALNACASE_OGLYCAN89e
   H2O + MGlcn133_rl => N-Acetyl-D-galactosamine + MGlcn128_rl  (extracellular space)

1485. FUCASE_OGLYCAN126e
   H2O + MGlcn133_rl => L-Fucose + MGlcn135_rl  (extracellular space)

1486. SIAASE_OGLYCAN115e
   H2O + MGlcn133_rl => N-Acetylneuraminate + MGlcn17_rl  (extracellular space)

1487. AGALNACASE_OGLYCAN106e
   H2O + MGlcn17_rl => N-Acetyl-D-galactosamine + MGlcn61_rl  (extracellular space)

1488. AGALNACASE_OGLYCAN107e
   H2O + MGlcn17_rl => N-Acetyl-D-galactosamine + MGlcn62_rl  (extracellular space)

1489. FUCASE_OGLYCAN151e
   H2O + MGlcn17_rl => L-Fucose + MGlcn19_rl  (extracellular space)

1490. SIAASE_OGLYCAN177e
   H2O + MGlcn9_rl => N-Acetylneuraminate + MGlcn134_rl  (extracellular space)

1491. AGALNACASE_OGLYCAN90e
   H2O + MGlcn134_rl => N-Acetyl-D-galactosamine + MGlcn6_rl  (extracellular space)

1492. AGALNACASE_OGLYCAN91e
   H2O + MGlcn134_rl => N-Acetyl-D-galactosamine + MGlcn129_rl  (extracellular space)

1493. FUCASE_OGLYCAN127e
   H2O + MGlcn134_rl => L-Fucose + MGlcn136_rl  (extracellular space)

1494. SIAASE_OGLYCAN116e
   H2O + MGlcn134_rl => N-Acetylneuraminate + MGlcn17_rl  (extracellular space)

1495. ENAGALNACASE_OGLYCAN192e
   H2O + Core4 g => core4_rl + Ser FSLASH Thr g  (extracellular space)

1496. BHEXNACASE_OGLYCAN90e
   H2O + core4_rl => N-Acetyl-D-glucosamine + agam1b3agal  (extracellular space)

1497. BHEXNACASE_OGLYCAN91e
   H2O + core4_rl => N-Acetyl-D-glucosamine + agam1b6agal  (extracellular space)

1498. ENAGALNACASE_OGLYCAN193e
   H2O + Core5 g => agal1b3agal + Ser FSLASH Thr g  (extracellular space)

1499. BHEXNACASE_OGLYCAN92e
   H2O + agal1b3agal => N-Acetyl-D-glucosamine + N-Acetyl-D-galactosamine  (extracellular space)

1500. ENAGALNACASE_OGLYCAN195e
   H2O + Core7 g => agal1b6agal + Ser FSLASH Thr g  (extracellular space)

1501. AGALNACASE_OGLYCAN143e
   H2O + agal1b6agal => 2 N-Acetyl-D-galactosamine  (extracellular space)

1502. ENAGALNACASE_OGLYCAN196e
   H2O + Core8 g => gal1a3acgal + Ser FSLASH Thr g  (extracellular space)

1503. AGALASE_OGLYCAN79e
   H2O + gal1a3acgal => N-Acetyl-D-galactosamine + D-Galactose  (extracellular space)

1504. ENAGALNACASE_OGLYCAN197e
   H2O + DsT antigen g => Ser FSLASH Thr g + dsT_antigen_rl  (extracellular space)

1505. SIAASE_OGLYCAN178e
   H2O + dsT_antigen_rl => N-Acetylneuraminate + MGlcn48_rl  (extracellular space)

1506. SIAASE_OGLYCAN179e
   H2O + dsT_antigen_rl => N-Acetylneuraminate + sT_antigen_rl  (extracellular space)

1507. ENAGALNACASE_OGLYCAN200e
   H2O + GlcNAc-alpha-1,4-Core 2 => gncore2_rl + Ser FSLASH Thr g  (extracellular space)

1508. AGLCNACASE_OGLYCAN8e
   H2O + gncore2_rl => N-Acetyl-D-glucosamine + core2_rl  (extracellular space)

1509. BHEXNACASE_OGLYCAN94e
   H2O + gncore2_rl => N-Acetyl-D-glucosamine + gncore1_rl  (extracellular space)

1510. EOR
   NAD+ + edrn <=> 2 H+ + NADH + r2mn1pol  (cytosol)

1511. EPDDI
   Timnodonic acid C20:5, n-3 <=> epntnt  (cytosol)

1512. FACOAL204i
   ATP C10H12N5O13P3 + CoA + Arachidonic acid => AMP C10H12N5O7P + Diphosphate + C20:4-CoA  (cytosol)

1513. ARHDCOACPT1
   L-Carnitine + C20:4-CoA <=> CoA + C20:4 carnitine  (cytosol)

1514. FACOAL226i
   ATP C10H12N5O13P3 + CoA + Cervonic acid, C22:6 n-3 => AMP C10H12N5O7P + Diphosphate + Cervonyl coenzyme A  (cytosol)

1515. C226COACPT1
   L-Carnitine + Cervonyl coenzyme A <=> CoA + Cervonyl carnitine  (cytosol)

1516. FACOAL80i
   ATP C10H12N5O13P3 + CoA + Octanoate (n-C8:0) => AMP C10H12N5O7P + Diphosphate + Octanoyl-CoA (n-C8:0CoA)  (cytosol)

1517. FAS_MDOCOSAC
   2 NADPH + 3 H+ + Arachidic acid + mmcoa_S <=> H2O + 2 NADP+ + CO2 + CoA + Methyl behenic acid  (cytosol)

1518. FCLCTNS
   H2O + fuc15lctn => Fcnt  (cytosol)

1519. FCSNDe
   H2O + H+ + fcsn => 5fura + Ammonium  (extracellular space)

1520. Flavodoxin reductase (NADPH), EC 1.19.1.1, 1.19.1.
   NADPH + H+ + Flavodoxin (oxidized) - obsolete => NADP+ + Flavodoxin (reduced) - obsolete  (cytosol)

1521. FMFURO
   H2O + NAD+ + fmfur => NADH + CO2 + mfur  (cytosol)

1522. FMNALKPle
   H2O + FMN C17H19N4O9P => Phosphate + Riboflavin C17H20N4O6  (extracellular space)

1523. FRUASE3
   H2O + levantttr => D-Fructose + levanttr  (cytosol)

1524. FRUASE2
   H2O + levanttr => D-Fructose + levanb  (cytosol)

1525. FUCASE_OGLYCAN104e
   H2O + MGlcn9 => L-Fucose + MGlcn103  (extracellular space)

1526. AGALNACASE_OGLYCAN3e
   H2O + MGlcn103 => N-Acetyl-D-galactosamine + MGlcn102  (extracellular space)

1527. AGALNACASE_OGLYCAN4e
   H2O + MGlcn103 => N-Acetyl-D-galactosamine + MGlcn8  (extracellular space)

1528. ENAGALNACASE_OGLYCAN5e
   H2O + MGlcn103 => MGlcn103_rl + Ser FSLASH Thr g  (extracellular space)

1529. SIAASE_OGLYCAN10e
   H2O + MGlcn103 => N-Acetylneuraminate + MGlcn135  (extracellular space)

1530. AGALNACASE_OGLYCAN21e
   H2O + MGlcn135 => N-Acetyl-D-galactosamine + MGlcn130  (extracellular space)

1531. AGALNACASE_OGLYCAN22e
   H2O + MGlcn135 => N-Acetyl-D-galactosamine + MGlcn132  (extracellular space)

1532. ENAGALNACASE_OGLYCAN38e
   H2O + MGlcn135 => MGlcn135_rl + Ser FSLASH Thr g  (extracellular space)

1533. SIAASE_OGLYCAN30e
   H2O + MGlcn135 => N-Acetylneuraminate + MGlcn19  (extracellular space)

1534. AGALNACASE_OGLYCAN39e
   H2O + MGlcn19 => N-Acetyl-D-galactosamine + MGlcn57  (extracellular space)

1535. AGALNACASE_OGLYCAN40e
   H2O + MGlcn19 => N-Acetyl-D-galactosamine + MGlcn58  (extracellular space)

1536. ENAGALNACASE_OGLYCAN97e
   H2O + MGlcn19 => MGlcn19_rl + Ser FSLASH Thr g  (extracellular space)

1537. SIAASE_OGLYCAN11e
   H2O + MGlcn103 => N-Acetylneuraminate + MGlcn136  (extracellular space)

1538. AGALNACASE_OGLYCAN23e
   H2O + MGlcn136 => N-Acetyl-D-galactosamine + MGlcn131  (extracellular space)

1539. AGALNACASE_OGLYCAN24e
   H2O + MGlcn136 => N-Acetyl-D-galactosamine + MGlcn101  (extracellular space)

1540. ENAGALNACASE_OGLYCAN39e
   H2O + MGlcn136 => MGlcn136_rl + Ser FSLASH Thr g  (extracellular space)

1541. SIAASE_OGLYCAN31e
   H2O + MGlcn136 => N-Acetylneuraminate + MGlcn19  (extracellular space)

1542. FUCASE_OGLYCAN54e
   H2O + MGlcn33 => L-Fucose + MGlcn75  (extracellular space)

1543. BGALASE_OGLYCAN54e
   H2O + MGlcn75 => D-Galactose + MGlcn146  (extracellular space)

1544. ENAGALNACASE_OGLYCAN50e
   H2O + MGlcn146 => MGlcn146_rl + Ser FSLASH Thr g  (extracellular space)

1545. FUCASE_OGLYCAN25e
   H2O + MGlcn146 => L-Fucose + MGlcn23  (extracellular space)

1546. FUCASE_OGLYCAN26e
   H2O + MGlcn146 => L-Fucose + MGlcn144  (extracellular space)

1547. ENAGALNACASE_OGLYCAN162e
   H2O + MGlcn75 => MGlcn75_rl + Ser FSLASH Thr g  (extracellular space)

1548. FUCASE_OGLYCAN95e
   H2O + MGlcn75 => L-Fucose + MGlcn74  (extracellular space)

1549. FUCASE_OGLYCAN96e
   H2O + MGlcn75 => L-Fucose + MGlcn25  (extracellular space)

1550. BGALASE_OGLYCAN28e
   H2O + MGlcn25 => D-Galactose + MGlcn23  (extracellular space)

1551. ENAGALNACASE_OGLYCAN111e
   H2O + MGlcn25 => MGlcn25_rl + Ser FSLASH Thr g  (extracellular space)

1552. FUCASE_OGLYCAN45e
   H2O + MGlcn25 => L-Fucose + MGlcn77  (extracellular space)

1553. BGALASE_OGLYCAN55e
   H2O + MGlcn77 => D-Galactose + Core2 g  (extracellular space)

1554. BGALASE_OGLYCAN56e
   H2O + MGlcn77 => D-Galactose + MGlcn148  (extracellular space)

1555. ENAGALNACASE_OGLYCAN164e
   H2O + MGlcn77 => MGlcn77_rl + Ser FSLASH Thr g  (extracellular space)

1556. FUCASE_OGLYCAN55e
   H2O + MGlcn33 => L-Fucose + MGlcn70  (extracellular space)

1557. FUCASE_OGLYCAN56e
   H2O + MGlcn33 => L-Fucose + MGlcn76  (extracellular space)

1558. ENAGALNACASE_OGLYCAN163e
   H2O + MGlcn76 => Ser FSLASH Thr g + MGlcn76_rl  (extracellular space)

1559. FUCASE_OGLYCAN97e
   H2O + MGlcn76 => L-Fucose + MGlcn25  (extracellular space)

1560. FUCASE_OGLYCAN98e
   H2O + MGlcn76 => L-Fucose + MGlcn27  (extracellular space)

1561. FUCASE_OGLYCAN59e
   H2O + MGlcn35 => L-Fucose + MGlcn31  (extracellular space)

1562. AGALASE_OGLYCAN24e
   H2O + MGlcn31 => D-Galactose + MGlcn26  (extracellular space)

1563. BGALASE_OGLYCAN33e
   H2O + MGlcn31 => D-Galactose + MGlcn137  (extracellular space)

1564. ENAGALNACASE_OGLYCAN118e
   H2O + MGlcn31 => MGlcn31_rl + Ser FSLASH Thr g  (extracellular space)

1565. FUCASE_OGLYCAN52e
   H2O + MGlcn31 => L-Fucose + MGlcn97  (extracellular space)

1566. FUCASE_OGLYCAN60e
   H2O + MGlcn35 => L-Fucose + MGlcn92  (extracellular space)

1567. AGALASE_OGLYCAN34e
   H2O + MGlcn92 => D-Galactose + MGlcn28  (extracellular space)

1568. ENAGALNACASE_OGLYCAN181e
   H2O + MGlcn92 => MGlcn92_rl + Ser FSLASH Thr g  (extracellular space)

1569. FUCASE_OGLYCAN107e
   H2O + MGlcn92 => L-Fucose + MGlcn97  (extracellular space)

1570. FUCASE_OGLYCAN61e
   H2O + MGlcn36 => L-Fucose + MGlcn90  (extracellular space)

1571. AGALASE_OGLYCAN32e
   H2O + MGlcn90 => D-Galactose + MGlcn27  (extracellular space)

1572. BGALASE_OGLYCAN67e
   H2O + MGlcn90 => D-Galactose + MGlcn138  (extracellular space)

1573. ENAGALNACASE_OGLYCAN179e
   H2O + MGlcn90 => MGlcn90_rl + Ser FSLASH Thr g  (extracellular space)

1574. FUCASE_OGLYCAN105e
   H2O + MGlcn90 => L-Fucose + MGlcn111  (extracellular space)

1575. AGALASE_OGLYCAN7e
   H2O + MGlcn111 => D-Galactose + MGlcn79  (extracellular space)

1576. BGALASE_OGLYCAN8e
   H2O + MGlcn111 => D-Galactose + MGlcn159  (extracellular space)

1577. ENAGALNACASE_OGLYCAN13e
   H2O + MGlcn111 => MGlcn111_rl + Ser FSLASH Thr g  (extracellular space)

1578. FUCASE_OGLYCAN62e
   H2O + MGlcn36 => L-Fucose + MGlcn93  (extracellular space)

1579. AGALASE_OGLYCAN35e
   H2O + MGlcn93 => D-Galactose + MGlcn74  (extracellular space)